One subsystem of Path2Models BMID000000141658, a genome-scale metabolic model of Pseudomonas fulva (strain 12-X): 4 reactions and 5 genes.
The model assigns no subsystems; reactions are grouped by the KEGG pathway of their KEGG reaction, so a group may be only a fragment of its pathway. Arrows are two-way because the pipeline did not curate directions.

1. retinol:NAD+ oxidoreductase, EC 1.1.1.1, 1.1.1.105
   H(+) + NADH(2-) + retinal ⇌ all-trans-retinol + NAD(+)  (intracellular)
   Genes: Psefu_3407 or Psefu_4382

2. retinol: NADP+ oxidoreductase, EC 1.1.1.-, 1.1.1.105, 1.1.1.300
   H(+) + retinal + NADPH ⇌ all-trans-retinol + NADP(+)  (intracellular)
   Genes: Psefu_3407 or Psefu_4382

3. all-trans-13,14-dihydroretinol:acceptor 13,14-oxidoreductas, EC 1.3.99.23
   AH2 + all-trans-retinol ⇌ all-trans-13,14-dihydroretinol + an oxidized electron acceptor  (intracellular)
   Genes: MetaCyc_GHQV_2403_MONOMER

4. retinyl-palmitate palmitohydrolase, EC 3.1.1.-, 3.1.1.1, 3.1.1.13, 3.1.1.21, 3.1.1.3, 3.1.1.64
   H2O + all-trans-retinyl palmitate ⇌ H(+) + palmitate + all-trans-retinol  (intracellular)
   Genes: MetaCyc_GHQV_1089_MONOMER or MetaCyc_GHQV_3923_MONOMER

Subsystem: Retinol metabolism